AGORA2 Streptococcus mitis SK575: Miscellaneous
Organism: Streptococcus mitis SK575
7 reactions and 11 genes.

1. Amide hydrolase
   Amide + H2O ⇌ R total + Ammonium  (cytosol)
   Genes: WP_001246716.1 or HMPREF1048_RS11305

2. D-Glyceraldehyde 3-phosphate phosphatase
   L-arginine + Glyceraldehyde 3-phosphate ⇌ H+ + L-N2-(2-Carboxyethyl)arginine + phosphate  (cytosol)
   Genes: HMPREF1048_RS04985 or WP_001227092.1 or HMPREF1048_RS08485 or WP_000411904.1

3. Carboxylic Acid Dissociation, EC 4.2.1.1
   CO2 + H2O ⇌ H+ + Bicarbonate  (cytosol)
   Genes: HMPREF1048_RS08840 or KK076_RS00150

4. alcohol:NAD+ oxidoreductase
   2-Hydroxymethylnaphthalene + NAD+ ⇌ 2-Naphthaldehyde + H+ + NADH  (cytosol)
   Genes: HMPREF1048_RS08150 or WP_000649459.1 or HMPREF1048_RS05275

5. alcohol:NAD+ oxidoreductase
   1-Hydroxymethylnaphthalene + NAD+ ⇌ 1-Naphthaldehyde + H+ + NADH  (cytosol)
   Genes: HMPREF1048_RS05275 or HMPREF1048_RS08150 or WP_000649459.1

6. primary_alcohol:NAD+ oxidoreductase
   Primary alcohol + NAD+ ⇌ Aldehyde + H+ + NADH  (cytosol)
   Genes: HMPREF1048_RS05275 or WP_000649459.1 or HMPREF1048_RS08150

7. Secondary_alcohol:NAD+ oxidoreductase
   Secondary alcohol + NAD+ ⇌ H+ + Ketone + NADH  (cytosol)
   Genes: WP_000649459.1 or HMPREF1048_RS08150 or HMPREF1048_RS05275

Genes: WP_001246716.1, HMPREF1048_RS11305, HMPREF1048_RS04985, WP_001227092.1, HMPREF1048_RS08485, WP_000411904.1, HMPREF1048_RS08840, KK076_RS00150, HMPREF1048_RS08150, WP_000649459.1, HMPREF1048_RS05275